Lysine metabolism in an organism or community that the file does not name
Subsystem of updated_calvin_cycle (AzizBenA/iABA974_SoF1_GEM), a genome-scale metabolic model of an organism or community that the file does not name. It holds 10 reactions and 10 genes.
The model file names no subsystems; reactions are grouped by the subsystem or pathway that their identifiers have in BiGG, VMH, KEGG or MetaCyc, so a group may be only a fragment of its pathway.

1. L-aminoadipate-semialdehyde dehydrogenase (NADH) (AASAD3), EC 1.2.1.31
   L 2 Aminoadipate 6 semialdehyde + H2O + NAD+ => L 2 Aminoadipate + 2 H+ + NADH  (cytosol)
   Genes: AAFOLC_16305
   Rhea 12308, 12309; KEGG R03102; MetaNetX MNXR95158

2. 2 aminoadipate transaminase (AATA), EC 2.6.1.39
   2 Oxoadipate + L-Glutamate <=> L 2 Aminoadipate + 2-Oxoglutarate  (cytosol)
   Rhea 12601, 12602; KEGG R01939; MetaNetX MNXR95160

3. 5-aminopentanoate:2-oxoglutarate aminotransferase (APTNAT), EC 2.6.1.48
   5-Aminopentanoate + 2-Oxoglutarate <=> L-Glutamate + 5-Oxopentanoate  (cytosol)
   Genes: AAFOLC_10795
   Rhea 10212, 10213; KEGG R02274; MetaNetX MNXR95904

4. Glutarate-semialdehyde:NAD+ oxidoreductase (OXPTNDH), EC 1.2.1.20
   H2O + NAD+ + 5-Oxopentanoate <=> Glutarate + 2 H+ + NADH  (cytosol)
   Genes: AAFOLC_19340
   Rhea 12064, 12065; KEGG R02401; MetaNetX MNXR102248

5. Glutaryl-CoA synthetase (GLCOAS), EC 6.2.1.6
   ATP + CoA + Glutarate => ADP + Glutaryl-CoA mitochondria + Phosphate  (cytosol)
   Genes: AAFOLC_06710 or AAFOLC_20410
   Rhea 14169, 14170; KEGG R02402; MetaNetX MNXR100212

6. Glutaryl CoAdihydrolipoamide S succinyltransferase (GLCOASYNT), EC 2.3.1.61
   S-Glutaryldihydrolipoamide + CoA <=> Dihydrolipoamide + Glutaryl-CoA mitochondria  (cytosol)
   Genes: AAFOLC_06715 or AAFOLC_06725
   MetaNetX MNXR100213

7. Glutaryl-CoA dehydrogenase (citosol) (GLUTCOADHc), EC 1.3.8.6, 1.3.99.7
   FAD + Glutaryl-CoA mitochondria + H+ => Crotonoyl-CoA + CO2 + FADH2  (cytosol)
   Genes: AAFOLC_16325
   Rhea 13389, 13390; KEGG R02487; MetaNetX MNXR100293

8. D Lysine2 oxoglutarate aminotransferase (DLYSOXGAT)
   2-Oxoglutarate + D-Lysine <=> 6-Amino-2-oxohexanoate + D-Glutamate  (cytosol)
   Rhea 30875, 30876; MetaNetX MNXR97506

9. D Amino acid dehydrogenase (DLYSAD)
   FAD + H2O + D-Lysine => 6-Amino-2-oxohexanoate + FADH2 + Ammonium  (cytosol)
   Genes: AAFOLC_10305 or AAFOLC_13200

10. 2 Oxoadipatelipoamde 2 oxidoreductase decarboxylating and acceptor succinylating (OXOADLR), EC 1.2.4.2
   2 Oxoadipate + H+ + Lipoamide => S-Glutaryldihydrolipoamide + CO2  (cytosol)
   Genes: AAFOLC_06725
   MetaNetX MNXR102246